999415.3 (emmamglass/ProbioticsAndWomensHealth): Biosynthesis of unsaturated fatty acids
Organism: Eggerthia catenaformis OT 569 = DSM 20559
11 reactions and 4 genes.
The model file names no subsystems; reactions are grouped by the subsystem or pathway that their identifiers have in BiGG, VMH, KEGG or MetaCyc, so a group may be only a fragment of its pathway.
Identifiers like ebm:SG0102_01530 are KEGG genes, often of other species, which seem to stand in for this genome's matching genes.

1. rxn07573, EC 1.1.1.-
   3-Oxostearoyl-CoA + NADPH + H+ ⇌ 3-Hydroxystearoyl-CoA + NADP  (cytosol)
   Genes: ebm:SG0102_01530 or mar:MAE_12100 or pgo:FSB84_29000

2. rxn11714, EC 3.1.2.2
   (5Z,8Z,11Z,14Z,17Z)-Icosapentaenoyl-CoA + H2O → Eicosapentaenoic acid + CoA + H+  (cytosol)
   Genes: sper:EW093_07135

3. rxn11717, EC 3.1.2.2
   8,11,14-Icosatrienoyl-CoA + H2O → 8,11,14-Icosatrienoate + CoA + H+  (cytosol)
   Genes: sper:EW093_07135

4. Arachidoyl-Coa Hydrolase, EC 3.1.2.2
   Icosanoyl-CoA + H2O → Arachidic acid + CoA + H+  (cytosol)
   Genes: sper:EW093_07135

5. Oleoyl-CoA hydrolase, EC 3.1.2.-, 3.1.2.2
   Oleoyl-CoA + H2O → Oleate + CoA + H+  (cytosol)
   Genes: sper:EW093_07135

6. rxn11713, EC 3.1.2.2
   alpha-Linolenoyl-CoA + H2O → Linolenate + CoA + H+  (cytosol)
   Genes: sper:EW093_07135

7. Stearoyl-CoA hydrolase, EC 3.1.2.2
   strcoa + H2O → ocdca + CoA + H+  (cytosol)
   Genes: sper:EW093_07135

8. rxn11715, EC 3.1.2.2
   (4Z,7Z,10Z,13Z,16Z,19Z)-Docosahexaenoyl-CoA + H2O → Docosahexaenoic acid + CoA + H+  (cytosol)
   Genes: sper:EW093_07135

9. LINOLEOYL-RXN, EC 3.1.2.-, 3.1.2.2
   Linoleoyl-CoA + H2O → Linoleate + CoA + H+  (cytosol)
   Genes: sper:EW093_07135

10. rxn11716, EC 3.1.2.2
   gamma-Linolenoyl-CoA + H2O → Gamolenic acid + CoA + H+  (cytosol)
   Genes: sper:EW093_07135

11. R08183, EC 3.1.2.2
   Arachidonyl-CoA + H2O → Arachidonate + CoA + H+  (cytosol)
   Genes: sper:EW093_07135